Pyruvate metabolism in an organism or community that the file does not name
Subsystem of S56_minglc_871_04-11-2021 (andreas-wagner-uzh/community-assembly-2022), a genome-scale metabolic model of an organism or community that the file does not name. It holds 8 reactions.
The model file names no subsystems; reactions are grouped by the subsystem or pathway that their identifiers have in BiGG, VMH, KEGG or MetaCyc, so a group may be only a fragment of its pathway.

1. Pyrophosphate:oxaloacetate carboxy-lyase (transphosphorylating) (R00346)
   PPi + Oxaloacetate <-> Phosphate + CO2 + Phosphoenolpyruvate  (cytosol)

2. rxn00749 (R01019)
   H2O + Acetaldehyde + Pyrroloquinoline-quinone <-> Acetate + PQQH2  (cytosol)

3. 2-Hydroxyethylenedicarboxylate hydro-lyase (R04177)
   enol-Oxaloacetate <-> H2O + 2-Butynedioic acid  (cytosol)

4. Acetyl phosphate phosphohydrolase (R00317)
   H2O + actp -> Phosphate + Acetate  (cytosol)

5. (S)-Lactate:oxaloacetate oxidoreductase (R01447)
   Oxaloacetate + lac-L <-> Pyruvate + L-Malate  (cytosol)

6. Glyoxylate:oxygen oxidoreductase (R00211)
   O2 + CoA + Pyruvate <-> CO2 + Acetyl-CoA + H2O2  (cytosol)

7. Acetyl-CoA hydrolase (R00227)
   H2O + Acetyl-CoA -> CoA + Acetate  (cytosol)

8. (S)-Malate:NADP+ oxidoreductase (R00343)
   NADPH + Oxaloacetate + H+ -> NADP + L-Malate  (cytosol)